One subsystem of KBase model GCF_000237205.1, a genome-scale metabolic model of Simkania negevensis Z: 14 reactions and 5 genes.
The model file names no subsystems; reactions are grouped by the subsystem or pathway that their identifiers have in BiGG, VMH, KEGG or MetaCyc, so a group may be only a fragment of its pathway.

reaction | equation | compartment | EC | gene rule | PMID
2-methylpropanoyl-CoA:enzyme N6-(dihydrolipoyl)lysine S-(2-methylpropanoyl)transferase | Dihydrolipoamide + Isobutyryl-CoA <-> CoA + S-(2-Methylpropionyl)-dihydrolipoamide | cytosol | 2.3.1.168 | SNE_RS02375 | -
L-Isoleucine:2-oxoglutarate aminotransferase | 2-Oxoglutarate + L-Isoleucine <-> L-Glutamate + 3MOP | cytosol | 2.6.1.42 | SNE_RS02450 and SNE_RS06290 | -
L-Valine:2-oxoglutarate aminotransferase | 2-Oxoglutarate + L-Valine <-> L-Glutamate + 3-Methyl-2-oxobutanoate | cytosol | 2.6.1.42, 2.6.1.6 | SNE_RS02450 and SNE_RS06290 | -
L-Leucine:2-oxoglutarate aminotransferase | 2-Oxoglutarate + L-Leucine <-> L-Glutamate + 4MOP | cytosol | 2.6.1.42, 2.6.1.6, 2.6.1.67 | SNE_RS02450 and SNE_RS06290 | -
L-leucine:NAD+ oxidoreductase(deaminating) | H2O + NAD + L-Leucine <-> NADH + NH3 + H+ + 4MOP | cytosol | 1.4.1.9 | SNE_RS11160 and SNE_RS03120 | -
L-Valine:NAD+ oxidoreductase(deaminating) | H2O + NAD + L-Valine <-> NADH + NH3 + H+ + 3-Methyl-2-oxobutanoate | cytosol | 1.4.1.-, 1.4.1.23, 1.4.1.9 | SNE_RS11160 and SNE_RS03120 | -
(S)-2-methylbutanoyl-CoA:enzyme N6-(dihydrolipoyl)lysine S-(2-methylbutanoyl)transferase | Dihydrolipoamide + 2-Methylbutyryl-CoA <-> CoA + S-(2-Methylbutanoyl)-dihydrolipoamide-E | cytosol | 2.3.1.168 | SNE_RS02375 | -
(S)-3-Hydroxy-3-methylglutaryl-CoA hydro-lyase (trans-3-methylglutaconyl-CoA-forming) | HMG-CoA -> H2O + 3-Methylglutaconyl-CoA | cytosol | 4.2.1.18 | - | -
3-Methylcrotonoyl-CoA:carbon-dioxide ligase (ADP-forming) | ADP + Phosphate + H+ + 3-Methylglutaconyl-CoA -> ATP + H2CO3 + Dimethylacryloyl-CoA | cytosol | 6.4.1.4 | - | -
3-Methylbutanoyl-CoA:(acceptor) 2,3-oxidoreductase | FADH2 + Dimethylacryloyl-CoA -> FAD + H+ + Isovaleryl-CoA | cytosol | 1.3.8.4, 1.3.99.10, 1.3.99.3 | - | -
3-methylbutanoyl-CoA:enzyme N6-(dihydrolipoyl)lysine S-(3-methylbutanoyl)transferase | Dihydrolipoamide + Isovaleryl-CoA <-> CoA + S-(3-Methylbutanoyl)-dihydrolipoamide-E | cytosol | 2.3.1.168 | SNE_RS02375 | -
acetyl-CoA:propanoyl-CoA 2-C-acetyltransferase | Acetyl-CoA + Propionyl-CoA -> CoA + 2-Methylacetoacetyl-CoA | cytosol | 2.3.1.16, 2.3.1.9 | - | -
(2S,3S)-3-hydroxy-2-methylbutanoyl-CoA:NAD+ oxidoreductase | NADH + H+ + 2-Methylacetoacetyl-CoA -> NAD + 2-methyl-3-hydroxy-butyryl-CoA | cytosol | 1.1.1.178, 1.1.1.35 | - | -
(2S,3S)-3-Hydroxy-2-methylbutanoyl-CoA hydro-liase | 2-methyl-3-hydroxy-butyryl-CoA -> H2O + Tiglyl-CoA | cytosol | 4.2.1.17 | - | -

Genes: SNE_RS02375, SNE_RS02450, SNE_RS06290, SNE_RS11160, SNE_RS03120

Subsystem: Valine, leucine and isoleucine degradation